Cardiolipin Biosynthesis CL(11:0/11:0/a-15:0/i-18:0) (PW184432)

Organism: Homo sapiens
Category: Metabolic

Description
Cardiolipin (CL) is an important component of the inner mitochondrial membrane where it constitutes about 20% of the total lipid composition. It is essential for the optimal function of numerous enzymes that are involved in mitochondrial energy metabolism (Wikipedia). Cardiolipin biosynthesis occurs mainly in the mitochondria, but there also exists an alternative synthesis route for CDP-diacylglycerol that takes place in the endoplasmic reticulum. This second route may supplement this pathway. All membrane-localized enzymes are coloured dark green in the image. First, dihydroxyacetone phosphate (or glycerone phosphate) from glycolysis is used by the cytosolic enzyme glycerol-3-phosphate dehydrogenase [NAD(+)] to synthesize sn-glycerol 3-phosphate. Second, the mitochondrial outer membrane enzyme glycerol-3-phosphate acyltransferase esterifies an acyl-group to the sn-1 position of sn-glycerol 3-phosphate to form 1-acyl-sn-glycerol 3-phosphate (lysophosphatidic acid or LPA). Third, the enzyme 1-acyl-sn-glycerol-3-phosphate acyltransferase converts LPA into phosphatidic acid (PA or 1,2-diacyl-sn-glycerol 3-phosphate) by esterifying an acyl-group to the sn-2 position of the glycerol backbone. PA is then transferred to the inner mitochondrial membrane to continue cardiolipin synthesis. Fourth, magnesium-dependent phosphatidate cytidylyltransferase catalyzes the conversion of PA into CDP-diacylglycerol. Fifth, CDP-diacylglycerol--glycerol-3-phosphate 3-phosphatidyltransferase synthesizes phosphatidylglycerophosphate (PGP). Sixth, phosphatidylglycerophosphatase and protein-tyrosine phosphatase dephosphorylates PGP to form phosphatidylglycerol (PG). Last, cardiolipin synthase catalyzes the synthesis of cardiolipin by transferring a phosphatidyl group from a second CDP-diacylglycerol to PG. It requires a divalent metal cation cofactor.

Reactions among these elements
1. Dihydroxyacetone phosphate + NADH => Glycerol 3-phosphate + NAD; catalysed by Glycerol-3-phosphate dehydrogenase [NAD(+)], cytoplasmic (GPD1)

Proteins
Glycerol-3-phosphate dehydrogenase [NAD(+)], cytoplasmic (GPD1, P21695); 1-Acyl-sn-glycerol-3-phosphate acyltransferase epsilon (AGPAT5, Q9NUQ2); Phosphatidate cytidylyltransferase 2 (CDS2, O95674); CDP-diacylglycerol--glycerol-3-phosphate 3-phosphatidyltransferase, mitochondrial (PGS1, Q32NB8); Phosphatidylglycerophosphatase and protein-tyrosine phosphatase 1 (PTPMT1, Q8WUK0); Cardiolipin synthase (CRLS1, Q9UJA2); Glycerol-3-phosphate acyltransferase

Genes in the diagram
GPAM

Metabolites
CDP-DG(a-15:0/i-18:0); Coenzyme A; Cytidine monophosphate; Cytidine triphosphate; Dihydroxyacetone phosphate; Glycerol 3-phosphate; Hydrogen Ion; NAD; NADH; PG(16:0/16:0); Phosphate; Pyrophosphate; Undecanoyl-CoA; Water

References
PMID 16678169, PMID 21173190, PMID 22409430, PMID 16460752